Lipopolysaccharide biosynthesis in Escherichia coli O104 H4 str Ec12 0465
Subsystem of AGORA2 Escherichia coli O104 H4 str Ec12 0465, a genome-scale metabolic model of Escherichia coli O104 H4 str Ec12 0465, version 2.01. It holds 31 reactions and 32 genes.

- phosphate + Sucrose <-> D-Fructose + D-Glucose 1-phosphate in the cytosol. Glucosyltransferase IV, reversible (EC 2.4.1.-), encoded by WP_000810500.1.
- D-Arabinose 5-phosphate + H2O + Phosphoenolpyruvate <-> 3-Deoxy-D-manno-octulosonate 8-phosphate + phosphate in the cytosol. 3-deoxy-D-manno-octulosonic-acid 8-phosphate synthease, reversible (EC 2.5.1.55), encoded by AK820_RS08885.
- H2O + 3-Deoxy-D-manno-octulosonate 8-phosphate -> 3-Deoxy-D-manno-2-octulosonate + phosphate in the cytosol. 3-deoxy-manno-octulosonate-8-phosphatase (EC 3.1.3.45), encoded by AK820_RS20695.
- CTP + 3-Deoxy-D-manno-2-octulosonate -> CMP-3-deoxy-D-manno-octulosonate + Diphosphate in the cytosol. 3-deoxy-manno-octulosonate cytidylyltransferase (EC 2.7.7.38), encoded by (AK820_RS06610 or WP_000011590.1) or (WP_000922446.1 or AK820_RS02570 or AK820_RS10115).
- CMP-3-deoxy-D-manno-octulosonate + KDO-lipid IV(A) <-> CMP + H+ + KDO(2)-lipid IV(A) in the cytosol. 3-deoxy-D-manno-octulosonic acid transferase (EC 2.4.99.13), no gene assigned.
- Dodecanoyl-ACP (n-C12:0ACP) + KDO(2)-lipid IV(A) -> acyl carrier protein + KDO(2)-lipid IV(A) with laurate in the cytosol. Endotoxin Synthesis (lauroyl transferase) (EC 2.3.1.-), encoded by WP_000183365.1 or AK820_RS12970 or AK820_RS16025 or AK820_RS01095 or AK820_RS08160.
- KDO(2)-lipid IV(A) with laurate + Myristoyl-ACP (n-C14:0ACP) -> acyl carrier protein + KDO(2)-lipid (A) in the cytosol. Endotoxin Synthesis (myristoyl transferase) (EC 2.3.1.-), no gene assigned.
- ADP-L-glycero-D-manno-heptose + KDO(2)-lipid (A) -> ADP + H+ + heptosyl-kdo2-lipidA in the cytosol. heptosyltransferase I (LPS core synthesis) (EC 2.4.1.-), encoded by AK820_RS23020.
- ADP-L-glycero-D-manno-heptose + heptosyl-kdo2-lipidA -> ADP + H+ + heptosyl-heptosyl-kdo2-lipidA in the cytosol. heptosyltransferase II (LPS core synthesis) (EC 2.4.1.-), encoded by AK820_RS23015.
- ATP + heptosyl-heptosyl-kdo2-lipidA -> ADP + H+ + phospho-heptosyl-heptosyl-kdo2-lipidA in the cytosol. LPS heptose kinase I (LPS core synthesis) (EC 2.7.1.166), encoded by AK820_RS23050.
- ADP-L-glycero-D-manno-heptose + phospho-heptosyl-heptosyl-kdo2-lipidA -> ADP + H+ + heptosyl-phospho-heptosyl-heptosyl-kdo2-lipidA in the cytosol. heptosyltransferase III (LPS core synthesis) (EC 2.4.1.-), encoded by AK820_RS23060.
- ATP + heptosyl-phospho-heptosyl-heptosyl-kdo2-lipidA -> ADP + H+ + phospho-heptosyl-phospho-heptosyl-heptosyl-kdo2-lipidA in the cytosol. LPS heptose kinase II (LPS core synthesis) (EC 2.7.1.167), encoded by AK820_RS23040.
- CMP-3-deoxy-D-manno-octulosonate + phospho-heptosyl-phospho-heptosyl-heptosyl-kdo2-lipidA -> CMP + H+ + kdo-phospho-heptosyl-phospho-heptosyl-heptosyl-kdo2-lipidA in the cytosol. 3-deoxy-D-manno-octulosonic acid transferase III (LPS core biosynthesis) (EC 2.4.99.12), no gene assigned.
- dTDP-L-rhamnose + kdo-phospho-heptosyl-phospho-heptosyl-heptosyl-kdo2-lipidA -> dTDP + H+ + inner core oligosaccharide lipid A (E coli) in the cytosol. rhamnosyltransferase I (LPS core biosynthesis) (EC 2.4.1.-), no gene assigned.
- inner core oligosaccharide lipid A (E coli) + UDPglucose -> glucosyl-inner core oligosaccharide lipid A + H+ + UDP in the cytosol. glucosyltransferase I (LPS core synthesis) (EC 2.4.1.-), encoded by AK820_RS23055.
- glucosyl-inner core oligosaccharide lipid A + UDPglucose -> galactosyl-glucosyl-inner core oligosaccharide lipid A + H+ + UDP in the cytosol. galactosyltransferase I (LPS core synthesis) (EC 2.4.1.-), no gene assigned.
- galactosyl-glucosyl-inner core oligosaccharide lipid A + UDPglucose -> glucosyl-galactosyl-glucosyl-inner core oligosaccharide lipid A + H+ + UDP in the cytosol. glucosyltransferase II (LPS core synthesis) (EC 2.4.1.-), encoded by AK820_RS23045.
- glucosyl-galactosyl-glucosyl-inner core oligosaccharide lipid A + UDPglucose -> glucosyl-glucosyl-galactosyl-glucosyl-inner core oligosaccharide lipid A + H+ + UDP in the cytosol. glucosyltransferase III (LPS core synthesis) (EC 2.4.1.-), no gene assigned.
- ADP-L-glycero-D-manno-heptose + glucosyl-glucosyl-galactosyl-glucosyl-inner core oligosaccharide lipid A -> ADP + core oligosaccharide lipid A + H+ in the cytosol. heptosyltransferase IV (LPS core synthesis) (EC 2.4.1.56), encoded by AK820_RS23030.
- CMP-3-deoxy-D-manno-octulosonate + 2,3,23-Tetrakis(beta-hydroxymyristoyl)-D-glucosaminyl-1,6-beta-D-glucosamine 1,4-bisphosphate -> CMP + H+ + KDO-lipid IV(A) in the cytosol. 3-deoxy-D-manno-octulosonic acid transferase (EC 2.4.99.12), no gene assigned.
- Sedoheptulose 7-phosphate <-> D-Glycero-D-manno-heptose 7-phosphate in the cytosol. sedoheptulose 7-phosphate isomerase (reversible) (EC 5.3.1.-), no gene assigned.
- ATP + D-Glycero-D-manno-heptose 7-phosphate -> ADP + D-Glycero-D-manno-heptose 1,7-bisphosphate + H+ in the cytosol. D-glycero-D-manno-heptose 7-phosphate kinase (EC 2.7.1.167, 2.7.7.70), no gene assigned.
- D-Glycero-D-manno-heptose 1,7-bisphosphate + H2O -> D-Glycero-D-manno-heptose 1-phosphate + phosphate in the cytosol. D-glycero-D-manno-heptose 1,7-bisphosphate phosphatase (EC 3.1.3.82, 3.1.3.83), encoded by AK820_RS02710 or WP_001299673.1.
- ATP + D-Glycero-D-manno-heptose 1-phosphate + H+ -> ADP-D-glycero-D-manno-heptose + Diphosphate in the cytosol. D-glycero-D-manno-hepose 1-phosphate adenyltransferase (EC 2.7.1.167, 2.7.7.70), no gene assigned.
- ADP-D-glycero-D-manno-heptose -> ADP-L-glycero-D-manno-heptose in the cytosol. ADP-D-glycero-D-manno-heptose epimerase (EC 5.1.3.20), encoded by AK820_RS23010.
- dTDP-4-dehydro-6-deoxy-L-mannose(2-) + H+ + NADPH <-> dTDP-L-rhamnose + NADP+ in the cytosol. dTDP-4-dehydrorhamnose reductase, reversible (EC 1.1.1.133), no gene assigned.
- H2O + UDP-3-O-(3-hydroxytetradecanoyl)-N-acetylglucosamine -> Acetate + UDP-3-O-(3-hydroxytetradecanoyl)-D-glucosamine in the cytosol. UDP-3-O-acetylglucosamine deacetylase (EC 3.5.1.108), encoded by WP_000595482.1 or AK820_RS02180.
- (R)-3-Hydroxytetradecanoyl-[acyl-carrier protein] + UDP-3-O-(3-hydroxytetradecanoyl)-D-glucosamine -> acyl carrier protein + H+ + UDP-2,3-bis(3-hydroxytetradecanoyl)glucosamine in the cytosol. UDP-3-O-(3-hydroxymyristoyl)glucosamine acyltransferase (EC 2.3.1.191), encoded by AK820_RS02590.
- 2,3-Bis(3-hydroxytetradecanoyl)-beta-D-glucosaminyl 1-phosphate + UDP-2,3-bis(3-hydroxytetradecanoyl)glucosamine -> H+ + Lipid A Disaccharide + UDP in the cytosol. Lipid A disaccaride synthase (EC 2.4.1.182), encoded by WP_000139667.1 or AK820_RS02605.
- ATP + Lipid A Disaccharide -> ADP + H+ + 2,3,23-Tetrakis(beta-hydroxymyristoyl)-D-glucosaminyl-1,6-beta-D-glucosamine 1,4-bisphosphate in the cytosol. Tetraacyldisaccharide 4kinase (EC 2.7.1.130), encoded by WP_000570540.1 or AK820_RS06595.
- H2O + UDP-2,3-bis(3-hydroxytetradecanoyl)glucosamine -> 2 H+ + 2,3-Bis(3-hydroxytetradecanoyl)-beta-D-glucosaminyl 1-phosphate + UMP in the cytosol. UDP-sugar hydrolase (EC 3.6.1.45), encoded by AK820_RS04365.